One subsystem of 1540.0 (lanl/friendlyNets), a genome-scale metabolic model of Metaclostridioides mangenotii: 9 reactions and 7 genes.
The model file names no subsystems; reactions are grouped by the subsystem or pathway that their identifiers have in BiGG, VMH, KEGG or MetaCyc, so a group may be only a fragment of its pathway.

reaction | equation | compartment | EC | gene rule | PMID
ATP:4-amino-5-hydroxymethyl-2-methylpyrimidine 5-phosphotransferase | Toxopyrimidine + ATP => 4-Amino-5-phosphomethyl-2-methylpyrimidine + ADP + H+ | cytosol | 2.7.1.49 | WP_216465625.1 | -
ATP:4-amino-2-methyl-5-phosphomethylpyrimidine phosphotransferase | ATP + H+ + 4-Amino-5-phosphomethyl-2-methylpyrimidine => ADP + 4-Amino-2-methyl-5-diphosphomethylpyrimidine | cytosol | 2.7.4.7 | WP_216465625.1 | -
2-methyl-4-amino-5-hydroxymethylpyrimidine-diphosphate:4-methyl-5-(2-phosphoethyl)-thiazole 2-methyl-4-aminopyridine-5-methenyltransferase | 4-Methyl-5--2-phosphoethyl-thiazole + 4-Amino-2-methyl-5-diphosphomethylpyrimidine => Thiamine phosphate + PPi | cytosol | 2.5.1.3 | WP_216465623.1 | -
thiamine-phosphate diphosphorylase | 2 H+ + 4-Amino-2-methyl-5-diphosphomethylpyrimidine + 2-(2-Carboxy-4-methylthiazol-5-yl)ethyl phosphate => CO2 + PPi + Thiamine phosphate | cytosol | 2.5.1.3 | WP_216465623.1 | -
thiC (gene name) | S-Adenosyl-L-methionine + AIR <=> CO + Formate + L-Methionine + H+ + 4-Amino-5-phosphomethyl-2-methylpyrimidine + 5'-Deoxyadenosine | cytosol | 4.1.99.17 | WP_257431284.1 | -
ATP:thiamine diphosphotransferase | Thiamin + ATP => TPP + AMP + H+ | cytosol | 2.7.6.2 | WP_216466067.1 | -
1-Deoxy-D-xylulose-5-phosphate pyruvate-lyase (carboxylating) | Pyruvate + H+ + Glyceraldehyde3-phosphate => CO2 + 1-deoxy-D-xylulose5-phosphate | cytosol | 2.2.1.7 | WP_216466017.1 | -
ATP:4-methyl-5-(2-hydroxyethyl)-thiazole 2-phosphotransferase | 4-Methyl-5--2-hydroxyethyl-thiazole + ATP => ADP + H+ + 4-Methyl-5--2-phosphoethyl-thiazole | cytosol | 2.7.1.50 | WP_257431665.1 | -
2-(2-carboxy-4-methylthiazol-5-yl)ethyl phosphate isomerase | (2R,5Z)-4-methyl-5-[2-(phosphonatooxy)ethylidene]-2,5-dihydro-1,3-thiazole-2-carboxylate => 2-(2-Carboxy-4-methylthiazol-5-yl)ethyl phosphate | cytosol | 5.3.99.10 | WP_257431280.1 | -

Genes: WP_216465623.1, WP_216465625.1, WP_216466067.1, WP_216466017.1, WP_257431665.1, WP_257431280.1, WP_257431284.1

Subsystem: Thiamine metabolism